Organism: Mus musculus
Category: Metabolite Pathway / Metabolic
Propagated by homology from PW020779

Description:
A triglyceride (TG, triacylglycerol, TAG, or triacylglyceride) is an ester derived from glycerol and three fatty acids. Triglycerides are the main constituents of body fat in humans and other animals, as well as vegetable fat. They are also present in the blood to enable the bidirectional transference of adipose fat and blood glucose from the liver, and are a major component of human skin oils. (Wikipedia) De novo biosynthesis of triglycerides is also known as the phosphatidic acid pathway, and it is mainly associated with the liver and adipose tissue. All membrane-localized enzymes are coloured dark green in the image. First, dihydroxyacetone phosphate (or glycerone phosphate) from glycolysis is used by the cytosolic enzyme glycerol-3-phosphate dehydrogenase [NAD(+)] to synthesize sn-glycerol 3-phosphate. Second, the mitochondrial outer membrane enzyme glycerol-3-phosphate acyltransferase esterifies an acyl-group to the sn-1 position of sn-glycerol 3-phosphate to form 1-acyl-sn-glycerol 3-phosphate (lysophosphatidic acid or LPA). The next three steps are localized to the endoplasmic reticulum membrane. The enzyme 1-acyl-sn-glycerol-3-phosphate acyltransferase converts LPA into phosphatidic acid (1,2-diacyl-sn-glycerol 3-phosphate) by esterifying an acyl-group to the sn-2 position of the glycerol backbone. Next, magnesium-dependent phosphatidate phosphatase catalyzes the conversion of phosphatidic acid into diacylglycerol. Last, the enzyme diacylglycerol O-acyltransferase synthesizes triacylglycerol from diacylglycerol and a fatty acyl-CoA.

Proteins:
Glycerol-3-phosphate dehydrogenase [NAD(+)], cytoplasmic (Gpd1, P13707)

Metabolites:
Adrenoyl-CoA; Coenzyme A; DG(22:0/22:4(7Z,10Z,13Z,16Z)/0:0); Dihydroxyacetone phosphate; Docosanoyl-CoA; Erucoyl-CoA; Glycerol 3-phosphate; Hydrogen Ion; LysoPA(22:0/0:0); NAD; NADH; PA(22:0/22:4(7Z,10Z,13Z,16Z)); Phosphate; TG(22:0/22:4(7Z,10Z,13Z,16Z)/22:1(13Z)); Water

Reactions among these elements:
1. Dihydroxyacetone phosphate + NADH => Glycerol 3-phosphate + NAD; catalyst: Glycerol-3-phosphate dehydrogenase [NAD(+)], cytoplasmic (Gpd1)
2. Docosanoyl-CoA + Glycerol 3-phosphate => Coenzyme A + LysoPA(22:0/0:0); catalyst: Glycerol-3-phosphate acyltransferase (Gpam)
3. LysoPA(22:0/0:0) + Adrenoyl-CoA => Coenzyme A + PA(22:0/22:4(7Z,10Z,13Z,16Z)); catalyst: 1-Acyl-sn-glycerol-3-phosphate acyltransferase (Agpat2)
4. PA(22:0/22:4(7Z,10Z,13Z,16Z)) + Water => DG(22:0/22:4(7Z,10Z,13Z,16Z)/0:0) + Phosphate; catalyst: Phosphatidate phosphatase (Lpin1)
5. DG(22:0/22:4(7Z,10Z,13Z,16Z)/0:0) + Erucoyl-CoA => TG(22:0/22:4(7Z,10Z,13Z,16Z)/22:1(13Z)) + Coenzyme A; catalyst: Diacylglycerol O-acyltransferase

References:
PMID 3027100, PMID 3755721, PMID 3015943, PMID 1721057, PMID 16682971, PMID 16141072, PMID 9299423, PMID 14656967, PMID 15367102, PMID 11792863, PMID 11138012, PMID 9789033

Pathway: De Novo Triacylglycerol Biosynthesis TG(22:0/22:4(7Z,10Z,13Z,16Z)/22:1(13Z)) (SMP0134278, PW135946)